A KEGG organism pathway
Organism: Stutzerimonas degradans (Prokaryotes > Bacteria > other Gammaproteobacteria > Stutzerimonas) (part 2 of 8)
Projected from a reference pathway through KEGG orthologs, so not all of it need apply to this organism.

[Reaction sequence 6]
Step 5: 3-Methyl-2-oxobutanoic acid <=> L-Valine. L-Valine + 2-Oxoglutarate <=> 3-Methyl-2-oxobutanoic acid + L-Glutamate (R01214, EC 2.6.1.42). Catalysed by branched-chain amino acid aminotransferase: GOM96_08625.
Step 6: New starting compound: 2-Oxobutanoate <=> (S)-2-Aceto-2-hydroxybutanoate. Pyruvate + 2-Oxobutanoate <=> (S)-2-Aceto-2-hydroxybutanoate + CO2 (R08648, EC 2.2.1.6). Catalysed by acetolactate synthase I/II/III large subunit: GOM96_04180, GOM96_06785; acetolactate synthase I/III small subunit: ilvN.
Step 7: (S)-2-Aceto-2-hydroxybutanoate <=> (R)-3-Hydroxy-3-methyl-2-oxopentanoate (R05069, EC 1.1.1.86). Catalysed by ketol-acid reductoisomerase: ilvC.
Step 8: (R)-3-Hydroxy-3-methyl-2-oxopentanoate => (R)-2,3-Dihydroxy-3-methylpentanoate. (R)-2,3-Dihydroxy-3-methylpentanoate + NADP+ <=> (R)-3-Hydroxy-3-methyl-2-oxopentanoate + NADPH + H+ (R05068, EC 1.1.1.86). Catalysed by ketol-acid reductoisomerase: ilvC.
Step 9: (R)-2,3-Dihydroxy-3-methylpentanoate <=> (S)-3-Methyl-2-oxopentanoic acid. (R)-2,3-Dihydroxy-3-methylpentanoate <=> (S)-3-Methyl-2-oxopentanoic acid + H2O (R05070, EC 4.2.1.9). Catalysed by dihydroxy-acid dehydratase: ilvD.
Step 10: (S)-3-Methyl-2-oxopentanoic acid <=> L-Isoleucine. L-Isoleucine + 2-Oxoglutarate <=> (S)-3-Methyl-2-oxopentanoic acid + L-Glutamate (R02199, EC 2.6.1.42). Catalysed by branched-chain amino acid aminotransferase: GOM96_08625.

[Reaction sequence 7]
Step 1: L-Glutamate <=> L-Glutamyl-tRNA(Glu). tRNA(Glu) + L-Glutamate + ATP <=> L-Glutamyl-tRNA(Glu) + Diphosphate + AMP (R05578, EC 6.1.1.17). Catalysed by glutamyl-tRNA synthetase: GOM96_05825.
Step 2: L-Glutamyl-tRNA(Glu) <=> (S)-4-Amino-5-oxopentanoate. L-Glutamyl-tRNA(Glu) + NADPH + H+ <=> (S)-4-Amino-5-oxopentanoate + tRNA(Glu) + NADP+ (R04109, EC 1.2.1.70). Catalysed by glutamyl-tRNA reductase: GOM96_06545.
Step 3: (S)-4-Amino-5-oxopentanoate <=> 5-Aminolevulinate. 5-Aminolevulinate <=> (S)-4-Amino-5-oxopentanoate (R02272, EC 5.4.3.8). Catalysed by glutamate-1-semialdehyde 2,1-aminomutase: hemL (GOM96_08020).
Step 4: 5-Aminolevulinate <=> Porphobilinogen. 2 5-Aminolevulinate <=> Porphobilinogen + 2 H2O (R00036, EC 4.2.1.24). Catalysed by porphobilinogen synthase: hemB (GOM96_12625).
Step 5: Porphobilinogen <=> Hydroxymethylbilane. 4 Porphobilinogen + H2O <=> Hydroxymethylbilane + 4 Ammonia (R00084, EC 2.5.1.61). Catalysed by hydroxymethylbilane synthase: hemC (GOM96_12550).
Step 6: Hydroxymethylbilane <=> Uroporphyrinogen III. Hydroxymethylbilane <=> Uroporphyrinogen III + H2O (R03165, EC 4.2.1.75). Catalysed by uroporphyrinogen-III synthase: GOM96_12555.
Step 7: Uroporphyrinogen III <=> Coproporphyrinogen III. Uroporphyrinogen III <=> Coproporphyrinogen III + 4 CO2 (R03197, EC 4.1.1.37). Catalysed by uroporphyrinogen decarboxylase: hemE (GOM96_12745).
Step 8: Coproporphyrinogen III <=> Protoporphyrinogen IX. Coproporphyrinogen III + Oxygen <=> Protoporphyrinogen IX + 2 CO2 + 2 H2O (R03220, EC 1.3.3.3). Catalysed by coproporphyrinogen III oxidase: hemF (GOM96_10575). Alternatively: Coproporphyrinogen III + 2 S-Adenosyl-L-methionine <=> Protoporphyrinogen IX + 2 CO2 + 2 L-Methionine + 2 5'-Deoxyadenosine (R06895, EC 1.3.98.3). Catalysed by oxygen-independent coproporphyrinogen III oxidase: GOM96_00635, hemN (GOM96_01290), hemN (GOM96_02155).
Step 9: Protoporphyrinogen IX <=> Protoporphyrin. Protoporphyrinogen IX + 3 Acceptor <=> Protoporphyrin + 3 Reduced acceptor (R12605, EC 1.3.99.-). Catalysed by protoporphyrinogen IX oxidase: GOM96_02520, hemJ (GOM96_13010).
Step 10: Protoporphyrin <=> Heme. Protoporphyrin + Fe2+ <=> Heme + 2 H+ (R00310, EC 4.98.1.1). Catalysed by protoporphyrin/coproporphyrin ferrochelatase: GOM96_00725.

[Reaction sequence 8]
Step 1: alpha-D-Glucose <=> alpha-D-Glucose 6-phosphate. ATP + alpha-D-Glucose <=> ADP + alpha-D-Glucose 6-phosphate (R01786, EC 2.7.1.2). Catalysed by glucokinase: GOM96_04160, GOM96_07295.
Step 2: alpha-D-Glucose 6-phosphate <=> D-Fructose 6-phosphate (R13199, EC 5.3.1.9). Catalysed by glucose-6-phosphate isomerase: GOM96_06985.
Step 3: D-Fructose 6-phosphate <=> D-Fructose 1,6-bisphosphate. ATP + D-Fructose 6-phosphate <=> ADP + D-Fructose 1,6-bisphosphate (R00756, EC 2.7.1.11). Catalysed by 6-phosphofructokinase 2: GOM96_03270.
Step 4: D-Fructose 1,6-bisphosphate <=> Glycerone phosphate + D-Glyceraldehyde 3-phosphate (R01068, EC 4.1.2.13). Catalysed by fructose-bisphosphate aldolase, class II: fba (GOM96_12125).
Step 5: Glycerone phosphate <=> D-Glyceraldehyde 3-phosphate. D-Glyceraldehyde 3-phosphate <=> Glycerone phosphate (R01015, EC 5.3.1.1). Catalysed by triosephosphate isomerase (TIM): GOM96_07060.
Step 6: D-Glyceraldehyde 3-phosphate <=> 3-Phospho-D-glyceroyl phosphate. D-Glyceraldehyde 3-phosphate + Orthophosphate + NAD+ <=> 3-Phospho-D-glyceroyl phosphate + NADH + H+ (R01061, EC 1.2.1.12). Catalysed by glyceraldehyde 3-phosphate dehydrogenase (phosphorylating): GOM96_05255, gap (GOM96_12410).
Step 7: 3-Phospho-D-glyceroyl phosphate <=> 3-Phospho-D-glycerate. ATP + 3-Phospho-D-glycerate <=> ADP + 3-Phospho-D-glyceroyl phosphate (R01512, EC 2.7.2.3). Catalysed by phosphoglycerate kinase: pgk (GOM96_12110).
Step 8: 3-Phospho-D-glycerate <=> 2-Phospho-D-glycerate. 2-Phospho-D-glycerate <=> 3-Phospho-D-glycerate (R01518, EC 5.4.2.12). Catalysed by 2,3-bisphosphoglycerate-independent phosphoglycerate mutase: GOM96_09510.
Step 9: 2-Phospho-D-glycerate <=> Phosphoenolpyruvate. 2-Phospho-D-glycerate <=> Phosphoenolpyruvate + H2O (R00658, EC 4.2.1.11). Catalysed by enolase 1/2/3: GOM96_17770.
Step 10: Phosphoenolpyruvate <=> Pyruvate. ATP + Pyruvate <=> ADP + Phosphoenolpyruvate (R00200, EC 2.7.1.40). Catalysed by pyruvate kinase: pyk (GOM96_06245), pyk (GOM96_15090).

[Reaction sequence 9]
Step 1: L-Aspartate <=> 4-Phospho-L-aspartate. ATP + L-Aspartate <=> ADP + 4-Phospho-L-aspartate (R00480, EC 2.7.2.4). Catalysed by aspartate kinase: GOM96_05630, GOM96_11415.
Step 2: 4-Phospho-L-aspartate <=> L-Aspartate 4-semialdehyde. L-Aspartate 4-semialdehyde + Orthophosphate + NADP+ <=> 4-Phospho-L-aspartate + NADPH + H+ (R02291, EC 1.2.1.11). Catalysed by aspartate-semialdehyde dehydrogenase: asd (GOM96_00330).
Step 3: L-Aspartate 4-semialdehyde <=> (2S,4S)-4-Hydroxy-2,3,4,5-tetrahydrodipicolinate. L-Aspartate 4-semialdehyde + Pyruvate <=> (2S,4S)-4-Hydroxy-2,3,4,5-tetrahydrodipicolinate + H2O (R10147, EC 4.3.3.7). Catalysed by 4-hydroxy-tetrahydrodipicolinate synthase: GOM96_05960.
Step 4: (2S,4S)-4-Hydroxy-2,3,4,5-tetrahydrodipicolinate <=> 2,3,4,5-Tetrahydrodipicolinate. 2,3,4,5-Tetrahydrodipicolinate + NAD+ + H2O <=> (2S,4S)-4-Hydroxy-2,3,4,5-tetrahydrodipicolinate + NADH + H+ (R04198, EC 1.17.1.8). Catalysed by 4-hydroxy-tetrahydrodipicolinate reductase: dapB (GOM96_07110). Alternatively: 2,3,4,5-Tetrahydrodipicolinate + NADP+ + H2O <=> (2S,4S)-4-Hydroxy-2,3,4,5-tetrahydrodipicolinate + NADPH + H+ (R04199, EC 1.17.1.8). Catalysed by 4-hydroxy-tetrahydrodipicolinate reductase: dapB.
Step 5: 2,3,4,5-Tetrahydrodipicolinate <=> N-Succinyl-2-L-amino-6-oxoheptanedioate. Succinyl-CoA + 2,3,4,5-Tetrahydrodipicolinate + H2O <=> CoA + N-Succinyl-2-L-amino-6-oxoheptanedioate (R04365, EC 2.3.1.117). Catalysed by 2,3,4,5-tetrahydropyridine-2,6-dicarboxylate N-succinyltransferase: dapD (GOM96_16070).
Step 6: N-Succinyl-2-L-amino-6-oxoheptanedioate <=> N-Succinyl-LL-2,6-diaminoheptanedioate. N-Succinyl-LL-2,6-diaminoheptanedioate + 2-Oxoglutarate <=> N-Succinyl-2-L-amino-6-oxoheptanedioate + L-Glutamate (R04475, EC 2.6.1.17). Catalysed by N-succinyldiaminopimelate aminotransferase: dapC (GOM96_16090).
Step 7: N-Succinyl-LL-2,6-diaminoheptanedioate <=> LL-2,6-Diaminoheptanedioate. N-Succinyl-LL-2,6-diaminoheptanedioate + H2O <=> Succinate + LL-2,6-Diaminoheptanedioate (R02734, EC 3.5.1.18). Catalysed by succinyl-diaminopimelate desuccinylase: dapE (GOM96_17090).
Step 8: LL-2,6-Diaminoheptanedioate <=> meso-2,6-Diaminoheptanedioate (R02735, EC 5.1.1.7). Catalysed by diaminopimelate epimerase: dapF (GOM96_12485).
Step 9: meso-2,6-Diaminoheptanedioate <=> L-Lysine. meso-2,6-Diaminoheptanedioate <=> L-Lysine + CO2 (R00451, EC 4.1.1.20). Catalysed by diaminopimelate decarboxylase: lysA (GOM96_12490).

[Reaction sequence 10]
Step 1: Cob(II)yrinate a,c diamide <=> Adenosyl cobyrinate a,c diamide. 2 ATP + 2 Cob(II)yrinate a,c diamide + [Reduced NADPH---hemoprotein reductase] <=> 2 Triphosphate + 2 Adenosyl cobyrinate a,c diamide + [Oxidized NADPH---hemoprotein reductase] (R12184, EC 2.5.1.17). Catalysed by cob(I)alamin adenosyltransferase: GOM96_06420; cob(I)alamin adenosyltransferase: cobO (GOM96_15905).
Step 2: Adenosyl cobyrinate a,c diamide <=> Adenosyl cobyrinate hexaamide. Adenosyl cobyrinate a,c diamide + 4 L-Glutamine + 4 ATP + 4 H2O <=> Adenosyl cobyrinate hexaamide + 4 L-Glutamate + 4 Orthophosphate + 4 ADP (R05225, EC 6.3.5.10). Catalysed by adenosylcobyric acid synthase: GOM96_15930.
Step 3: Adenosyl cobyrinate hexaamide <=> Adenosyl cobinamide. ATP + Adenosyl cobyrinate hexaamide + (R)-1-Aminopropan-2-ol <=> ADP + Orthophosphate + Adenosyl cobinamide (R07302, EC 6.3.1.10). Catalysed by cobalamin biosynthesis protein CobC: GOM96_15925; adenosylcobinamide-phosphate synthase: GOM96_15920.
Step 4: Adenosyl cobinamide <=> Adenosyl cobinamide phosphate. Adenosyl cobinamide + ATP <=> Adenosyl cobinamide phosphate + ADP (R05221, EC 2.7.1.156). Catalysed by adenosylcobinamide kinase / adenosylcobinamide-phosphate guanylyltransferase: cobU (GOM96_15935). Alternatively: Adenosyl cobinamide + GTP <=> Adenosyl cobinamide phosphate + GDP (R06558, EC 2.7.1.156). Catalysed by adenosylcobinamide kinase / adenosylcobinamide-phosphate guanylyltransferase: cobU.
  Alternative to steps 3-4: Adenosyl cobyrinate hexaamide <=> Adenosyl cobinamide phosphate. Adenosyl cobyrinate hexaamide + D-1-Aminopropan-2-ol O-phosphate + ATP <=> Adenosyl cobinamide phosphate + ADP + Orthophosphate (R06529, EC 6.3.1.10). Catalysed by cobalamin biosynthesis protein CobC: GOM96_15925; adenosylcobinamide-phosphate synthase: GOM96_15920.
Step 5: Adenosyl cobinamide phosphate <=> Adenosine-GDP-cobinamide. Adenosyl cobinamide phosphate + GTP <=> Adenosine-GDP-cobinamide + Diphosphate (R05222, EC 2.7.7.62). Catalysed by adenosylcobinamide kinase / adenosylcobinamide-phosphate guanylyltransferase: cobU.
Step 6: New starting compound: Dimethylbenzimidazole <=> N1-(5-Phospho-alpha-D-ribosyl)-5,6-dimethylbenzimidazole. Nicotinate D-ribonucleotide + Dimethylbenzimidazole <=> Nicotinate + N1-(5-Phospho-alpha-D-ribosyl)-5,6-dimethylbenzimidazole + H+ (R04148, EC 2.4.2.21). Catalysed by nicotinate-nucleotide--dimethylbenzimidazole phosphoribosyltransferase: cobT (GOM96_15940).
Step 7: N1-(5-Phospho-alpha-D-ribosyl)-5,6-dimethylbenzimidazole <=> alpha-Ribazole. N1-(5-Phospho-alpha-D-ribosyl)-5,6-dimethylbenzimidazole + H2O <=> alpha-Ribazole + Orthophosphate (R04594, EC 3.1.3.73). Catalysed by alpha-ribazole phosphatase: GOM96_15945.
Step 8: Adenosine-GDP-cobinamide + alpha-Ribazole <=> Cobamide coenzyme. Cobamide coenzyme + GMP <=> Adenosine-GDP-cobinamide + alpha-Ribazole (R05223, EC 2.7.8.26). Catalysed by adenosylcobinamide-GDP ribazoletransferase: GOM96_15950.

[Reaction sequence 11]
Step 1: Malonyl-[acyl-carrier protein] <=> Malonyl-[acp] methyl ester. S-Adenosyl-L-methionine + Malonyl-[acyl-carrier protein] <=> S-Adenosyl-L-homocysteine + Malonyl-[acp] methyl ester (R09543, EC 2.1.1.197). Catalysed by malonyl-CoA O-methyltransferase: bioC (GOM96_08680).
Step 2: Malonyl-[acp] methyl ester <=> 3-Ketoglutaryl-[acp] methyl ester. Malonyl-[acp] methyl ester + Malonyl-[acyl-carrier protein] <=> 3-Ketoglutaryl-[acp] methyl ester + CO2 + Acyl-carrier protein (R10115, EC 2.3.1.179, 2.3.1.41). Catalysed by 3-oxoacyl-[acyl-carrier-protein] synthase I: fabB; 3-oxoacyl-[acyl-carrier-protein] synthase II: fabF.
Step 3: 3-Ketoglutaryl-[acp] methyl ester <=> 3-Hydroxyglutaryl-[acp] methyl ester. 3-Ketoglutaryl-[acp] methyl ester + NADPH + H+ <=> 3-Hydroxyglutaryl-[acp] methyl ester + NADP+ (R10116, EC 1.1.1.100). Catalysed by 3-oxoacyl-[acyl-carrier protein] reductase: GOM96_01455, fabG, GOM96_06375.
Step 4: 3-Hydroxyglutaryl-[acp] methyl ester <=> Enoylglutaryl-[acp] methyl ester. 3-Hydroxyglutaryl-[acp] methyl ester <=> Enoylglutaryl-[acp] methyl ester + H2O (R10117, EC 4.2.1.59). Catalysed by 3-hydroxyacyl-[acyl-carrier-protein] dehydratase: fabZ.
Step 5: Enoylglutaryl-[acp] methyl ester <=> Glutaryl-[acp] methyl ester. Enoylglutaryl-[acp] methyl ester + NADPH + H+ <=> Glutaryl-[acp] methyl ester + NADP+ (R10118, EC 1.3.1.10). Catalysed by enoyl-[acyl-carrier protein] reductase I: GOM96_02470.
Step 6: Glutaryl-[acp] methyl ester <=> 3-Ketopimeloyl-[acp] methyl ester. Glutaryl-[acp] methyl ester + Malonyl-[acyl-carrier protein] <=> 3-Ketopimeloyl-[acp] methyl ester + CO2 + Acyl-carrier protein (R10119, EC 2.3.1.179, 2.3.1.41). Catalysed by 3-oxoacyl-[acyl-carrier-protein] synthase I: fabB; 3-oxoacyl-[acyl-carrier-protein] synthase II: fabF.
Step 7: 3-Ketopimeloyl-[acp] methyl ester <=> 3-Hydroxypimeloyl-[acp] methyl ester. 3-Ketopimeloyl-[acp] methyl ester + NADPH + H+ <=> 3-Hydroxypimeloyl-[acp] methyl ester + NADP+ (R10120, EC 1.1.1.100). Catalysed by 3-oxoacyl-[acyl-carrier protein] reductase: GOM96_01455, fabG, GOM96_06375.
Step 8: 3-Hydroxypimeloyl-[acp] methyl ester <=> Enoylpimeloyl-[acp] methyl ester. 3-Hydroxypimeloyl-[acp] methyl ester <=> Enoylpimeloyl-[acp] methyl ester + H2O (R10121, EC 4.2.1.59). Catalysed by 3-hydroxyacyl-[acyl-carrier-protein] dehydratase: fabZ.
Step 9: Enoylpimeloyl-[acp] methyl ester <=> Pimeloyl-[acyl-carrier protein] methyl ester. Enoylpimeloyl-[acp] methyl ester + NADPH + H+ <=> Pimeloyl-[acyl-carrier protein] methyl ester + NADP+ (R10122, EC 1.3.1.10). Catalysed by enoyl-[acyl-carrier protein] reductase I: GOM96_02470.
Step 10: Pimeloyl-[acyl-carrier protein] methyl ester <=> Pimeloyl-[acyl-carrier protein]. Pimeloyl-[acyl-carrier protein] methyl ester + H2O <=> Pimeloyl-[acyl-carrier protein] + Methanol (R09725, EC 3.1.1.85). Catalysed by pimeloyl-[acyl-carrier protein] methyl ester esterase: GOM96_08685.

[Reaction sequence 12]
Step 1: GTP <=> 2,5-Diamino-6-(5-phospho-D-ribosylamino)pyrimidin-4(3H)-one. GTP + 4 H2O <=> Formate + 2,5-Diamino-6-(5-phospho-D-ribosylamino)pyrimidin-4(3H)-one + 2 Orthophosphate (R00425, EC 3.5.4.25). Catalysed by GTP cyclohydrolase II: ribA (GOM96_13470); 3,4-dihydroxy 2-butanone 4-phosphate synthase / GTP cyclohydrolase II: GOM96_13440.
Step 2: 2,5-Diamino-6-(5-phospho-D-ribosylamino)pyrimidin-4(3H)-one <=> 5-Amino-6-(5'-phosphoribosylamino)uracil. 2,5-Diamino-6-(5-phospho-D-ribosylamino)pyrimidin-4(3H)-one + H2O <=> 5-Amino-6-(5'-phosphoribosylamino)uracil + Ammonia (R03459, EC 3.5.4.26). Catalysed by diaminohydroxyphosphoribosylaminopyrimidine deaminase / 5-amino-6-(5-phosphoribosylamino)uracil reductase: ribD (GOM96_13430).
Step 3: 5-Amino-6-(5'-phosphoribosylamino)uracil <=> 5-Amino-6-(5'-phospho-D-ribitylamino)uracil. 5-Amino-6-(5'-phospho-D-ribitylamino)uracil + NADP+ <=> 5-Amino-6-(5'-phosphoribosylamino)uracil + NADPH + H+ (R03458, EC 1.1.1.193). Catalysed by diaminohydroxyphosphoribosylaminopyrimidine deaminase / 5-amino-6-(5-phosphoribosylamino)uracil reductase: ribD.
Step 4: 5-Amino-6-(5'-phospho-D-ribitylamino)uracil <=> 5-Amino-6-(1-D-ribitylamino)uracil. 5-Amino-6-(5'-phospho-D-ribitylamino)uracil + H2O <=> 5-Amino-6-(1-D-ribitylamino)uracil + Orthophosphate (R07280, EC 3.1.3.104). Catalysed by FMN hydrolase / 5-amino-6-(5-phospho-D-ribitylamino)uracil phosphatase: GOM96_12470.
Step 5: New starting compound: D-Ribulose 5-phosphate <=> L-3,4-Dihydroxybutan-2-one 4-phosphate. D-Ribulose 5-phosphate <=> L-3,4-Dihydroxybutan-2-one 4-phosphate + Formate (R07281, EC 4.1.99.12). Catalysed by 3,4-dihydroxy 2-butanone 4-phosphate synthase / GTP cyclohydrolase II: GOM96_13440.
Step 6: 5-Amino-6-(1-D-ribitylamino)uracil + L-3,4-Dihydroxybutan-2-one 4-phosphate <=> 6,7-Dimethyl-8-(D-ribityl)lumazine. 5-Amino-6-(1-D-ribitylamino)uracil + L-3,4-Dihydroxybutan-2-one 4-phosphate <=> 6,7-Dimethyl-8-(D-ribityl)lumazine + 2 H2O + Orthophosphate (R04457, EC 2.5.1.78). Catalysed by 6,7-dimethyl-8-ribityllumazine synthase: ribE (GOM96_13445).
Step 7: 6,7-Dimethyl-8-(D-ribityl)lumazine <=> Riboflavin. 2 6,7-Dimethyl-8-(D-ribityl)lumazine <=> Riboflavin + 5-Amino-6-(1-D-ribitylamino)uracil (R00066, EC 2.5.1.9). Catalysed by riboflavin synthase: GOM96_13435.
Step 8: Riboflavin <=> FMN. ATP + Riboflavin <=> ADP + FMN (R00549, EC 2.7.1.26). Catalysed by riboflavin kinase / FMN adenylyltransferase: ribF (GOM96_13910).
Step 9: FMN <=> FAD. ATP + FMN <=> Diphosphate + FAD (R00161, EC 2.7.7.2). Catalysed by riboflavin kinase / FMN adenylyltransferase: ribF.

[Reaction sequence 13 (genes listed for only part of it)]
Step 1: 5-Phospho-alpha-D-ribose 1-diphosphate <=> 1-(5-Phospho-D-ribosyl)-ATP. 1-(5-Phospho-D-ribosyl)-ATP + Diphosphate <=> ATP + 5-Phospho-alpha-D-ribose 1-diphosphate (R01071, EC 2.4.2.17). Catalysed by ATP phosphoribosyltransferase: GOM96_14585; ATP phosphoribosyltransferase regulatory subunit: GOM96_07735.
Step 2: 1-(5-Phospho-D-ribosyl)-ATP <=> Phosphoribosyl-AMP. 1-(5-Phospho-D-ribosyl)-ATP + H2O <=> Phosphoribosyl-AMP + Diphosphate (R04035, EC 3.6.1.31). Catalysed by phosphoribosyl-ATP pyrophosphohydrolase: GOM96_08985.
Step 3: Phosphoribosyl-AMP <=> 5-(5-Phospho-D-ribosylaminoformimino)-1-(5-phosphoribosyl)-imidazole-4-carboxamide. Phosphoribosyl-AMP + H2O <=> 5-(5-Phospho-D-ribosylaminoformimino)-1-(5-phosphoribosyl)-imidazole-4-carboxamide (R04037, EC 3.5.4.19). Catalysed by phosphoribosyl-AMP cyclohydrolase: hisI (GOM96_08980).
Step 4: 5-(5-Phospho-D-ribosylaminoformimino)-1-(5-phosphoribosyl)-imidazole-4-carboxamide <=> N-(5'-Phospho-D-1'-ribulosylformimino)-5-amino-1-(5''-phospho-D-ribosyl)-4-imidazolecarboxamide (R04640, EC 5.3.1.16). Catalysed by phosphoribosylformimino-5-aminoimidazole carboxamide ribotide isomerase: hisA (GOM96_09550).
Step 5: N-(5'-Phospho-D-1'-ribulosylformimino)-5-amino-1-(5''-phospho-D-ribosyl)-4-imidazolecarboxamide <=> D-erythro-1-(Imidazol-4-yl)glycerol 3-phosphate. N-(5'-Phospho-D-1'-ribulosylformimino)-5-amino-1-(5''-phospho-D-ribosyl)-4-imidazolecarboxamide + L-Glutamine <=> D-erythro-1-(Imidazol-4-yl)glycerol 3-phosphate + 1-(5'-Phosphoribosyl)-5-amino-4-imidazolecarboxamide + L-Glutamate (R04558, EC 4.3.2.10). Catalysed by imidazole glycerol-phosphate synthase subunit HisF: hisF (GOM96_09545); imidazole glycerol-phosphate synthase subunit HisH: hisH (GOM96_09560).
Step 6: D-erythro-1-(Imidazol-4-yl)glycerol 3-phosphate <=> 3-(Imidazol-4-yl)-2-oxopropyl phosphate. D-erythro-1-(Imidazol-4-yl)glycerol 3-phosphate <=> 3-(Imidazol-4-yl)-2-oxopropyl phosphate + H2O (R03457, EC 4.2.1.19). Catalysed by imidazoleglycerol-phosphate dehydratase: hisB (GOM96_09565).
Step 7: 3-(Imidazol-4-yl)-2-oxopropyl phosphate <=> L-Histidinol phosphate. L-Histidinol phosphate + 2-Oxoglutarate <=> 3-(Imidazol-4-yl)-2-oxopropyl phosphate + L-Glutamate (R03243, EC 2.6.1.9). Catalysed by histidinol-phosphate aminotransferase: GOM96_00915, GOM96_14595.
Step 8: L-Histidinol phosphate <=> L-Histidinol. Reaction R03013. No gene is listed for this step.
Step 9: L-Histidinol <=> L-Histidinal. L-Histidinol + NAD+ <=> L-Histidinal + NADH + H+ (R03012, EC 1.1.1.23). Catalysed by histidinol dehydrogenase: hisD (GOM96_14590).
Step 10: L-Histidinal <=> L-Histidine. L-Histidinal + H2O + NAD+ <=> L-Histidine + NADH + H+ (R01163, EC 1.1.1.23). Catalysed by histidinol dehydrogenase: hisD.

[Reaction sequence 14]
Step 1: Chorismate <=> 4-Hydroxybenzoate. 4-Hydroxybenzoate + Pyruvate <=> Chorismate (R01302, EC 4.1.3.40). Catalysed by chorismate lyase: GOM96_08435.
Step 2: 4-Hydroxybenzoate + all-trans-Polyprenyl diphosphate <=> 4-Hydroxy-3-polyprenylbenzoate. all-trans-Polyprenyl diphosphate + 4-Hydroxybenzoate <=> 4-Hydroxy-3-polyprenylbenzoate + Diphosphate (R05000, EC 2.5.1.39). Catalysed by 4-hydroxybenzoate polyprenyltransferase: GOM96_08440.
Step 3: 4-Hydroxy-3-polyprenylbenzoate <=> 2-Polyprenylphenol. 2-Polyprenylphenol + CO2 <=> 4-Hydroxy-3-polyprenylbenzoate (R04985, EC 4.1.1.98). Catalysed by 4-hydroxy-3-polyprenylbenzoate decarboxylase: ubiD (GOM96_12650); flavin prenyltransferase: GOM96_07800.
Step 4: 2-Polyprenylphenol <=> 2-Polyprenyl-6-hydroxyphenol. 2-Polyprenylphenol + NADPH + H+ + Oxygen <=> 2-Polyprenyl-6-hydroxyphenol + NADP+ + H2O (R08768, EC 1.14.13.240). Catalysed by 2-polyprenylphenol 6-hydroxylase: GOM96_09440.
Step 5: 2-Polyprenyl-6-hydroxyphenol <=> 2-Polyprenyl-6-methoxyphenol. 2-Polyprenyl-6-hydroxyphenol + S-Adenosyl-L-methionine <=> 2-Polyprenyl-6-methoxyphenol + S-Adenosyl-L-homocysteine (R08769, EC 2.1.1.222). Catalysed by 2-polyprenyl-6-hydroxyphenyl methylase / 3-demethylubiquinone-9 3-methyltransferase: ubiG (GOM96_17925).
Step 6: 2-Polyprenyl-6-methoxyphenol <=> 2-Methoxy-6-all-trans-polyprenyl-1,4-benzoquinol. 2-Polyprenyl-6-methoxyphenol + Oxygen <=> 2-Methoxy-6-all-trans-polyprenyl-1,4-benzoquinol + H2O (R12658, EC 1.14.13.-). Catalysed by 2-octaprenyl-6-methoxyphenol hydroxylase: ubiH (GOM96_09445).
Step 7: 2-Methoxy-6-all-trans-polyprenyl-1,4-benzoquinol <=> 5-Methoxy-2-methyl-3-(all-trans-polyprenyl)benzene-1,4-diol. S-Adenosyl-L-methionine + 2-Methoxy-6-all-trans-polyprenyl-1,4-benzoquinol <=> S-Adenosyl-L-homocysteine + 5-Methoxy-2-methyl-3-(all-trans-polyprenyl)benzene-1,4-diol (R09737, EC 2.1.1.201). Catalysed by demethylmenaquinone methyltransferase / 2-methoxy-6-polyprenyl-1,4-benzoquinol methylase: ubiE (GOM96_08965).
Step 8: 5-Methoxy-2-methyl-3-(all-trans-polyprenyl)benzene-1,4-diol <=> 3-Demethylubiquinol. 5-Methoxy-2-methyl-3-(all-trans-polyprenyl)benzene-1,4-diol + Reduced acceptor + Oxygen <=> 3-Demethylubiquinol + Acceptor + H2O (R12067, EC 1.14.99.60). Catalysed by 3-demethoxyubiquinol 3-hydroxylase: coq7 (GOM96_12990).
Step 9: 3-Demethylubiquinol <=> Ubiquinol. S-Adenosyl-L-methionine + 3-Demethylubiquinol <=> S-Adenosyl-L-homocysteine + Ubiquinol (R12657, EC 2.1.1.64). Catalysed by 2-polyprenyl-6-hydroxyphenyl methylase / 3-demethylubiquinone-9 3-methyltransferase: ubiG.

[Reaction sequence 15]
Step 1: D-Glyceraldehyde 3-phosphate + Pyruvate <=> 1-Deoxy-D-xylulose 5-phosphate. Pyruvate + D-Glyceraldehyde 3-phosphate <=> 1-Deoxy-D-xylulose 5-phosphate + CO2 (R05636, EC 2.2.1.7). Catalysed by 1-deoxy-D-xylulose-5-phosphate synthase: GOM96_07885.
Step 2: 1-Deoxy-D-xylulose 5-phosphate <=> 2-C-Methyl-D-erythritol 4-phosphate. 2-C-Methyl-D-erythritol 4-phosphate + NADP+ <=> 1-Deoxy-D-xylulose 5-phosphate + NADPH + H+ (R05688, EC 1.1.1.267). Catalysed by 1-deoxy-D-xylulose-5-phosphate reductoisomerase: GOM96_17700.
Step 3: 2-C-Methyl-D-erythritol 4-phosphate <=> 4-(Cytidine 5'-diphospho)-2-C-methyl-D-erythritol. 2-C-Methyl-D-erythritol 4-phosphate + CTP <=> 4-(Cytidine 5'-diphospho)-2-C-methyl-D-erythritol + Diphosphate (R05633, EC 2.7.7.60). Catalysed by 2-C-methyl-D-erythritol 4-phosphate cytidylyltransferase: ispD (GOM96_17780).
Step 4: 4-(Cytidine 5'-diphospho)-2-C-methyl-D-erythritol <=> 2-Phospho-4-(cytidine 5'-diphospho)-2-C-methyl-D-erythritol. 4-(Cytidine 5'-diphospho)-2-C-methyl-D-erythritol + ATP <=> 2-Phospho-4-(cytidine 5'-diphospho)-2-C-methyl-D-erythritol + ADP (R05634, EC 2.7.1.148). Catalysed by 4-diphosphocytidyl-2-C-methyl-D-erythritol kinase: ispE (GOM96_06560).
Step 5: 2-Phospho-4-(cytidine 5'-diphospho)-2-C-methyl-D-erythritol <=> 2-C-Methyl-D-erythritol 2,4-cyclodiphosphate. 2-Phospho-4-(cytidine 5'-diphospho)-2-C-methyl-D-erythritol <=> 2-C-Methyl-D-erythritol 2,4-cyclodiphosphate + CMP (R05637, EC 4.6.1.12). Catalysed by 2-C-methyl-D-erythritol 2,4-cyclodiphosphate synthase: ispF (GOM96_17810).
Step 6: 2-C-Methyl-D-erythritol 2,4-cyclodiphosphate <=> 1-Hydroxy-2-methyl-2-butenyl 4-diphosphate. 2-C-Methyl-D-erythritol 2,4-cyclodiphosphate + 2 Reduced ferredoxin <=> 1-Hydroxy-2-methyl-2-butenyl 4-diphosphate + H2O + 2 Oxidized ferredoxin (R08689, EC 1.17.7.1). Catalysed by (E)-4-hydroxy-3-methylbut-2-enyl-diphosphate synthase: ispG (GOM96_16500). Alternatively: 1-Hydroxy-2-methyl-2-butenyl 4-diphosphate + H2O + Oxidized flavodoxin <=> 2-C-Methyl-D-erythritol 2,4-cyclodiphosphate + Reduced flavodoxin (R10859, EC 1.17.7.3). Catalysed by (E)-4-hydroxy-3-methylbut-2-enyl-diphosphate synthase: ispG.
Step 7: 1-Hydroxy-2-methyl-2-butenyl 4-diphosphate <=> Isopentenyl diphosphate. 1-Hydroxy-2-methyl-2-butenyl 4-diphosphate + 2 Reduced ferredoxin + 2 H+ <=> Isopentenyl diphosphate + 2 Oxidized ferredoxin + H2O (R05884, EC 1.17.7.4). Catalysed by 4-hydroxy-3-methylbut-2-en-1-yl diphosphate reductase: ispH (GOM96_13930).
Step 8: Isopentenyl diphosphate <=> Dimethylallyl diphosphate (R01123, EC 5.3.3.2). Catalysed by isopentenyl-diphosphate Delta-isomerase: GOM96_08720.

[Reaction sequence 16]
Step 1: ADP <=> dADP. dADP + Thioredoxin disulfide + H2O <=> Thioredoxin + ADP (R02017, EC 1.17.4.1). Catalysed by ribonucleoside-diphosphate reductase alpha chain: GOM96_03985, GOM96_10675; ribonucleoside-diphosphate reductase beta chain: GOM96_03990.
Step 2: dADP <=> dATP. ATP + dADP <=> ADP + dATP (R01137, EC 2.7.4.6). Catalysed by nucleoside-diphosphate kinase: GOM96_16480.
Step 3: New starting compound: GDP <=> dGDP. dGDP + Thioredoxin disulfide + H2O <=> GDP + Thioredoxin (R02019, EC 1.17.4.1). Catalysed by ribonucleoside-diphosphate reductase alpha chain: GOM96_03985, GOM96_10675; ribonucleoside-diphosphate reductase beta chain: GOM96_03990.
Step 4: dGDP <=> dGTP. ATP + dGDP <=> ADP + dGTP (R01857, EC 2.7.4.6). Catalysed by nucleoside-diphosphate kinase: GOM96_16480.
Step 5: New starting compound: CDP <=> dCDP. dCDP + Thioredoxin disulfide + H2O <=> Thioredoxin + CDP (R02024, EC 1.17.4.1). Catalysed by ribonucleoside-diphosphate reductase alpha chain: GOM96_03985, GOM96_10675; ribonucleoside-diphosphate reductase beta chain: GOM96_03990.
Step 6: dCDP <=> dCTP. ATP + dCDP <=> ADP + dCTP (R02326, EC 2.7.4.6). Catalysed by nucleoside-diphosphate kinase: GOM96_16480.
Step 7: New starting compound: UDP <=> dUDP. dUDP + Thioredoxin disulfide + H2O <=> Thioredoxin + UDP (R02018, EC 1.17.4.1). Catalysed by ribonucleoside-diphosphate reductase alpha chain: GOM96_03985, GOM96_10675; ribonucleoside-diphosphate reductase beta chain: GOM96_03990.
Step 8: dUDP <=> dUTP. ATP + dUDP <=> ADP + dUTP (R02331, EC 2.7.4.6). Catalysed by nucleoside-diphosphate kinase: GOM96_16480.

[Reaction sequence 17]
Step 1: Oxaloacetate <=> Phosphoenolpyruvate. ATP + Oxaloacetate <=> ADP + Phosphoenolpyruvate + CO2 (R00341, EC 4.1.1.49). Catalysed by phosphoenolpyruvate carboxykinase (ATP): GOM96_09125.
Step 2: Phosphoenolpyruvate <=> 2-Phospho-D-glycerate. Reaction R00658 (GOM96_17770), as in step 9 of reaction sequence 8.
Step 3: 2-Phospho-D-glycerate <=> 3-Phospho-D-glycerate. Reaction R01518 (GOM96_09510), as in step 8 of reaction sequence 8.
Step 4: 3-Phospho-D-glycerate <=> 3-Phospho-D-glyceroyl phosphate. Reaction R01512 (pgk), as in step 7 of reaction sequence 8.
Step 5: 3-Phospho-D-glyceroyl phosphate <=> D-Glyceraldehyde 3-phosphate. Reaction R01061 (GOM96_05255, gap), as in step 6 of reaction sequence 8.
Step 6: D-Glyceraldehyde 3-phosphate <=> Glycerone phosphate. Reaction R01015 (GOM96_07060), as in step 5 of reaction sequence 8.
Step 7: Glycerone phosphate + D-Glyceraldehyde 3-phosphate <=> D-Fructose 1,6-bisphosphate. Reaction R01068 (fba), as in step 4 of reaction sequence 8.
Step 8: D-Fructose 1,6-bisphosphate <=> D-Fructose 6-phosphate. D-Fructose 1,6-bisphosphate + H2O <=> D-Fructose 6-phosphate + Orthophosphate (R00762, EC 3.1.3.11). Catalysed by fructose-1,6-bisphosphatase I: GOM96_09040.

[Reaction sequence 18]
Step 1: Benzoate <=> (1R,6S)-1,6-Dihydroxycyclohexa-2,4-diene-1-carboxylate. Benzoate + NADH + H+ + Oxygen <=> (1R,6S)-1,6-Dihydroxycyclohexa-2,4-diene-1-carboxylate + NAD+ (R05621, EC 1.14.12.10). Catalysed by benzoate/toluate 1,2-dioxygenase subunit alpha: benA (GOM96_16675); benzoate/toluate 1,2-dioxygenase subunit beta: benB (GOM96_16680); benzoate/toluate 1,2-dioxygenase reductase component: GOM96_16685.
Step 2: (1R,6S)-1,6-Dihydroxycyclohexa-2,4-diene-1-carboxylate <=> Catechol. (1R,6S)-1,6-Dihydroxycyclohexa-2,4-diene-1-carboxylate + NAD+ <=> Catechol + NADH + CO2 + H+ (R00813, EC 1.3.1.25). Catalysed by dihydroxycyclohexadiene carboxylate dehydrogenase: GOM96_16690.
Step 3: New starting compound: Toluate <=> cis-1,2-Dihydroxy-4-methylcyclohexa-3,5-diene-1-carboxylate. Toluate + Oxygen + NADH + H+ <=> cis-1,2-Dihydroxy-4-methylcyclohexa-3,5-diene-1-carboxylate + NAD+ (R05290, EC 1.14.12.-). Catalysed by benzoate/toluate 1,2-dioxygenase subunit alpha: benA; benzoate/toluate 1,2-dioxygenase subunit beta: benB; benzoate/toluate 1,2-dioxygenase reductase component: GOM96_16685.
Step 4: cis-1,2-Dihydroxy-4-methylcyclohexa-3,5-diene-1-carboxylate <=> 4-Methylcatechol. cis-1,2-Dihydroxy-4-methylcyclohexa-3,5-diene-1-carboxylate + NAD+ <=> 4-Methylcatechol + CO2 + NADH + H+ (R05292, EC 1.3.1.67). Catalysed by dihydroxycyclohexadiene carboxylate dehydrogenase: GOM96_16690.
Step 5: New starting compound: o-Toluate <=> 1,2-Dihydroxy-6-methylcyclohexa-3,5-dienecarboxylate. o-Toluate + Oxygen + NADH + H+ <=> 1,2-Dihydroxy-6-methylcyclohexa-3,5-dienecarboxylate + NAD+ (R05428, EC 1.14.12.-). Catalysed by benzoate/toluate 1,2-dioxygenase subunit alpha: benA; benzoate/toluate 1,2-dioxygenase subunit beta: benB; benzoate/toluate 1,2-dioxygenase reductase component: GOM96_16685.
Step 6: 1,2-Dihydroxy-6-methylcyclohexa-3,5-dienecarboxylate <=> 2,3-Dihydroxytoluene. 1,2-Dihydroxy-6-methylcyclohexa-3,5-dienecarboxylate + NAD+ <=> 2,3-Dihydroxytoluene + NADH + CO2 + H+ (R05314, EC 1.3.1.68). Catalysed by dihydroxycyclohexadiene carboxylate dehydrogenase: GOM96_16690.
Step 7: New starting compound: m-Methylbenzoate <=> 1,6-Dihydroxy-5-methylcyclohexa-2,4-dienecarboxylate. m-Methylbenzoate + NADH + Oxygen + H+ <=> 1,6-Dihydroxy-5-methylcyclohexa-2,4-dienecarboxylate + NAD+ (R05665, EC 1.14.12.-). Catalysed by benzoate/toluate 1,2-dioxygenase subunit alpha: benA; benzoate/toluate 1,2-dioxygenase subunit beta: benB; benzoate/toluate 1,2-dioxygenase reductase component: GOM96_16685.

The pathway described above: Metabolic pathways - Stutzerimonas degradans
KEGG pathway sdeg01100
